Psychrobacter_sp_A19_bc63_testmultiplegenomes (TheMEMOLab/SalmonMicrobialGenomeAtlas_SMGA): Urea cycle
Organism: an organism or community that the file does not name
5 reactions and 8 genes.

1. N-acetylglutamate synthase, EC 2.3.1.1
   Acetyl-CoA + L-glutamate → N-acetyl-L-glutamate(2-) + CoA + H+  (cytosol)
   Genes: (Psychrobacter_sp._A19_bc63__testmultiplegenomes.RAST.CDS.1892 or Psychrobacter_sp._A19_bc63__testmultiplegenomes.RAST.CDS.3399 or Psychrobacter_sp._A19_bc63__testmultiplegenomes.RAST.CDS.1891) or (Psychrobacter_sp._A19_bc63__testmultiplegenomes.RAST.CDS.3076 or Psychrobacter_sp._A19_bc63__testmultiplegenomes.RAST.CDS.2626)

2. N-acetyl-g-glutamyl-phosphate reductase, EC 1.2.1.38
   2-acetamido-5-oxopentanoate + NADP+ + phosphate ⇌ N-acetyl-L-gamma-glutamyl phosphate(3-) + H+ + NADPH  (cytosol)
   Genes: Psychrobacter_sp._A19_bc63__testmultiplegenomes.RAST.CDS.2293

3. L-Glutamate 5-Semialdehyde Dehydratase (Spontaneous)
   L-Glutamate 5-semialdehyde → 1-Pyrroline-5-carboxylate + H2O + H+  (cytosol)

4. ornithine carbamoyltransferase, EC 2.1.3.3
   Carbamoyl phosphate + Ornithine ⇌ L-citrulline + H+ + phosphate  (cytosol)
   Genes: Psychrobacter_sp._A19_bc63__testmultiplegenomes.RAST.CDS.1533

5. Ornithine Decarboxylase, EC 4.1.1.17
   H+ + Ornithine → CO2 + Putrescine  (cytosol)
   Genes: Psychrobacter_sp._A19_bc63__testmultiplegenomes.RAST.CDS.3578

Genes: Psychrobacter_sp._A19_bc63__testmultiplegenomes.RAST.CDS.1892, Psychrobacter_sp._A19_bc63__testmultiplegenomes.RAST.CDS.3399, Psychrobacter_sp._A19_bc63__testmultiplegenomes.RAST.CDS.1891, Psychrobacter_sp._A19_bc63__testmultiplegenomes.RAST.CDS.3076, Psychrobacter_sp._A19_bc63__testmultiplegenomes.RAST.CDS.2626, Psychrobacter_sp._A19_bc63__testmultiplegenomes.RAST.CDS.2293, Psychrobacter_sp._A19_bc63__testmultiplegenomes.RAST.CDS.1533, Psychrobacter_sp._A19_bc63__testmultiplegenomes.RAST.CDS.3578